AGORA2 Streptococcus pneumoniae SV36: Reactions with no subsystem
Organism: Streptococcus pneumoniae SV36
4 reactions and 5 genes.

1. ATP synthase (four protons for one ATP) (ATPS4), EC 3.6.3.14
   ADP [cytosol] + 4 H+ [extracellular space] + phosphate [cytosol] → ATP [cytosol] + H2O [cytosol] + 3 H+ [cytosol]
   Genes: CGSSPSV36_RS10230 and CGSSPSV36_RS10225 and unknown genes and CGSSPSV36_RS10235 and unknown gene and CGSSPSV36_RS10245 and unknown gene and CGSSPSV36_RS10240
   MetaNetX MNXR81785

2. Trimethylamine N-oxide reductase (menaquinol 8) (TMAOR1), EC 1.6.6.9
   H+ + Menaquinol 8 + Trimethylamine N-oxide → H2O + Menaquinone 8 + trimethylamine  (cytosol)
   MetaNetX MNXR26708

3. bio1
   0.0079397 10-Formyltetrahydrofolate + 0.0079397 2-Demethylmenaquinone 8 + 0.0079397 5-Methyltetrahydrofolate + 0.0079397 acyl carrier protein + 0.0018061 Peptidoglycan polymer (n subunits) + 0.0079397 Adenosylcobalamin + 0.0018061 Anteisoheptadecanoyllipoteichoic acid (n=24), linked, unsubstituted + 0.0018061 Anteisoheptadecanoyllipoteichoic acid (n=24), linked, N-acetyl-D-glucosamine + 0.0018061 Anteisoheptadecanoyllipoteichoic acid (n=24), linked, D-alanine substituted + 0.0018061 Anteisoheptadecanoyllipoteichoic acid (n=24), linked, glucose substituted + 0.26756 L-alanine + 0.0079397 S-Adenosyl-L-methionine + 0.1934 L-arginine + 0.14833 L-asparagine + 0.14833 L-aspartate + 41.2914 ATP + 0.0079397 calcium(2+) + 0.0079397 Chloride + 0.0085871 cardiolipin (tetraoctadecanoyl, n-C18:0) + 0.0085871 cardiolipin (14-methyl-hexadecanoyl, anteiso-C17) + 0.0085871 cardiolipin (15-methyl-hexadecanoyl, iso-C17) + 0.0079397 CoA + 0.0079397 Co2+ + 0.026124 CTP + 0.0079397 Cu2+ + 0.056954 L-cysteine + 0.01626 dATP + 0.010616 dCTP + 0.010616 dGTP + DNA replication + 0.01626 dTTP + 0.0079397 FAD + 0.0079397 Fe2+ + 0.0079397 Fe3+ + 0.261 L-glutamine + 0.261 L-glutamate + 0.40933 Glycine + 0.0018061 glycerol teichoic acid (n=45), linked, unsubstituted + 0.0018061 glycerol teichoic acid (n=45), linked, D-ala substituted + 0.0018061 glycerol teichoic acid (n=45), linked, glucose substituted + 0.0079397 Reduced glutathione + 0.042403 GTP + 41.257 H+ + 0.081948 L-histidine + 0.0018061 Isoheptadecanoyllipoteichoic acid (n=24), linked, unsubstituted + 0.0018061 Isoheptadecanoyllipoteichoic acid (n=24), linked, N-acetyl-D-glucosamine + 0.0018061 Isoheptadecanoyllipoteichoic acid (n=24), linked, D-alanine substituted + 0.0018061 Isoheptadecanoyllipoteichoic acid (n=24), linked, glucose substituted + 0.27043 L-isoleucine + 0.0079397 potassium + 0.34746 L-leucine + 0.3237 L-lysine + 0.1135 L-methionine + 0.0079397 magnesium + 0.0079397 Mn2+ + 0.0079397 Menaquinone 8 + 0.0079397 NAD+ + 0.0079397 NADP+ + 0.0085871 phosphatidylethanolamine (dioctadecanoyl, n-C18:0) + 0.0085871 Phosphatidylethanolamine (14-methyl-hexadecanoyl, anteiso-C17) + 0.0085871 Phosphatidylethanolamine (15-methyl-hexadecanoyl, iso-C17) + 0.0085871 Phosphatidylglycerol (dioctadecanoyl, n-C18:0) + 0.0085871 Phosphatidylglycerol (14-methyl-hexadecanoyl, anteiso-C17) + 0.0085871 Phosphatidylglycerol (15-methyl-hexadecanoyl, iso-C17) + 0.17619 L-phenylalanine + 0.0079397 Protoheme + 0.16103 L-proline + Protein biosynthesis + 0.0079397 Putrescine + 0.0079397 Pyridoxal 5-phosphate + 0.0079397 Ubiquinone-8 + 0.0079397 Riboflavin + RNA transcription + 0.21675 L-serine + 0.0079397 Siroheme + 0.0079397 sulfate + 0.0079397 Spermidine + 0.0018061 Stearoyllipoteichoic acid (n=24), linked, unsubstituted + 0.0018061 Stearoyllipoteichoic acid (n=24), linked, N-acetyl-D-glucosamine + 0.0018061 Stearoyllipoteichoic acid (n=24), linked, D-alanine substituted + 0.0018061 Stearoyllipoteichoic acid (n=24), linked, glucose substituted + 0.0018061 minor teichoic acid (acetylgalactosamine glucose phosphate, n=30) + 0.0079397 5,6,7,8-Tetrahydrofolate + 0.0079397 Thiamine diphosphate + 0.18684 L-threonine + 0.054496 L-tryptophan + 0.11104 L-tyrosine + 0.0018061 Undecaprenyl diphosphate + 0.028225 UTP + 0.30772 L-valine + 0.0079397 Zinc → 0.0072242 Peptidoglycan polymer (n-1 subunits) + 41.257 ADP + 0.0079397 apoprotein + Produced biomass + 0.0079397 Cobinamide + 0.0079397 5,6-Dimethylbenzimidazole + 45.354 H2O + 41.2491 phosphate + 0.1849 Diphosphate  (cytosol)

4. Trimethylamine N-oxide reductase (demethylmenaquinol 8) (TMAOR2), EC 1.6.6.9
   2-Demethylmenaquinol 8 + H+ + Trimethylamine N-oxide → 2-Demethylmenaquinone 8 + H2O + trimethylamine  (cytosol)
   MetaNetX MNXR26771

Genes: CGSSPSV36_RS10230, CGSSPSV36_RS10225, CGSSPSV36_RS10235, CGSSPSV36_RS10245, CGSSPSV36_RS10240